One subsystem of succinateaerobicNH4 (SBRG/MetPath), a genome-scale metabolic model of Escherichia coli str. K-12 substr. MG1655: 195 reactions and 178 genes.

1. 3-hydroxycinnamate hydroxylase, EC 1.14.13.127
   3-hydroxycinnamic acid + H+ + NADH + O2 → 2,3-dihydroxicinnamic acid + H2O + NAD+  (cytosol)
   Genes: mhpA

2. 2,3-dihydroxycinnamate 1,2-dioxygenase, EC 1.13.11.16
   2,3-dihydroxicinnamic acid + O2 → H+ + 2-hydroxy-6-ketononatrienedioate  (cytosol)
   Genes: mhpB

3. 2-hydroxy-6-ketononotrienedioate hydrolase, EC 3.7.1.14
   H2O + 2-hydroxy-6-ketononatrienedioate → Fumarate + H+ + 2-Oxopent-4-enoate  (cytosol)
   Genes: mhpC

4. 2-oxopent-4-enoate hydratase, EC 4.2.1.80
   H2O + 2-Oxopent-4-enoate → 4-Hydroxy-2-oxopentanoate  (cytosol)
   Genes: mhpD

5. 4-hydroxy-2-oxopentanoate aldolase, EC 4.1.2, 4.1.2.n4, 4.1.3.39
   4-Hydroxy-2-oxopentanoate → Acetaldehyde + Pyruvate  (cytosol)
   Genes: mhpE

6. Aldehyde dehydrogenase (acetaldehyde, NAD), EC 1.2.1.3, 1.2.1.5
   Acetaldehyde + H2O + NAD+ → Acetate + 2 H+ + NADH  (cytosol)
   Genes: puuC

7. Aldehyde dehydrogenase (acetaldehyde, NADP), EC 1.2.1.-, 1.2.1.4, 1.2.1.5
   Acetaldehyde + H2O + NADP+ → Acetate + 2 H+ + NADPH  (cytosol)
   Genes: aldB

8. 2-dehydro-3-deoxy-6-phosphogalactonate aldolase, EC 4.1.2.21, 4.1.2.55
   2-Dehydro-3-deoxy-D-galactonate 6-phosphate ⇌ Glyceraldehyde 3-phosphate + Pyruvate  (cytosol)
   Genes: dgoA

9. Tagatose-bisphosphate aldolase, EC 4.1.2.40
   D-Tagatose 1,6-biphosphate ⇌ Dihydroxyacetone phosphate + Glyceraldehyde 3-phosphate  (cytosol)
   Genes: (kbaZ and kbaY) or (gatZ and gatY)

10. L-fuculose 1-phosphate aldolase, EC 4.1.2.17
   L-Fuculose 1-phosphate ⇌ Dihydroxyacetone phosphate + L-Lactaldehyde  (cytosol)
   Genes: ygbL or fucA

11. Glycerol-3-phosphate dehydrogenase (NADP), EC 1.1.1.94
   Glycerol 3-phosphate + NADP+ ⇌ Dihydroxyacetone phosphate + H+ + NADPH  (cytosol)
   Genes: gpsA

12. Rhamnulose-1-phosphate aldolase, EC 4.1.2.19
   L-Rhamnulose 1-phosphate ⇌ Dihydroxyacetone phosphate + L-Lactaldehyde  (cytosol)
   Genes: rhaD

13. Lactaldehyde dehydrogenase, EC 1.2.1.22
   H2O + L-Lactaldehyde + NAD+ → 2 H+ + L-Lactate + NADH  (cytosol)
   Genes: aldA

14. Lacaldehyde reductase (S-propane-1,2-diol forming), EC 1.1.1.77
   H+ + L-Lactaldehyde + NADH ⇌ (S)-Propane-1,2-diol + NAD+  (cytosol)
   Genes: fucO

15. Methylisocitrate lyase, EC 4.1.3.30
   Methylisocitrate ⇌ Pyruvate + Succinate  (cytosol)
   Genes: prpB

16. Propanoyl-CoA: succinate CoA-transferase, EC 2.8.3.1
   Propanoyl-CoA + Succinate → Propionate (n-C3:0) + Succinyl-CoA  (cytosol)
   Genes: scpC

17. Acetate-CoA ligase (ADP-forming), EC 6.2.1.13
   ATP + CoA + Propionate (n-C3:0) → ADP + Phosphate + Propanoyl-CoA  (cytosol)
   Genes: acs

18. 2-methylcitrate synthase, EC 2.3.3.5
   H2O + Oxaloacetate + Propanoyl-CoA → 2-Methylcitrate + CoA + H+  (cytosol)
   Genes: prpC

19. 2-methylcitrate dehydratase, EC 4.2.1.79
   2-Methylcitrate → Cis-2-Methylaconitate + H2O  (cytosol)
   Genes: prpD

20. 2-methylisocitrate dehydratase, EC 4.2.1.99
   Cis-2-Methylaconitate + H2O ⇌ Methylisocitrate  (cytosol)
   Genes: acnB

21. Phosphate acetyltransferase, EC 2.3.1.222, 2.3.1.8
   Phosphate + Propanoyl-CoA → CoA + Propanoyl phosphate  (cytosol)
   Genes: pta

22. Propionate kinase, EC 2.7.2.15
   ADP + Propanoyl phosphate ⇌ ATP + Propionate (n-C3:0)  (cytosol)
   Genes: tdcD

23. Methylmalonyl-CoA mutase
   Succinyl-CoA → (S)-Methylmalonyl-CoA  (cytosol)
   Genes: scpA

24. Methylmalonyl-CoA decarboxylase, EC 4.1.1.41, 4.1.1.9
   H+ + (S)-Methylmalonyl-CoA → CO2 + Propanoyl-CoA  (cytosol)
   Genes: scpB

25. 3-(3-hydroxy-phenyl)propionate hydroxylase, EC 1.14.13.127
   3-(3-hydroxy-phenyl)propionate + H+ + NADH + O2 → 3-(2,3-Dihydroxyphenyl)propanoate + H2O + NAD+  (cytosol)
   Genes: mhpA

26. 2,3-dihydroxypheylpropionate 1,2-dioxygenase, EC 1.13.11.16
   3-(2,3-Dihydroxyphenyl)propanoate + O2 → H+ + 2-Hydroxy-6-oxonona-2,4-diene-1,9-dioate  (cytosol)
   Genes: mhpB

27. 2-hydroxy-6-ketonona-2,4-dienedioic acid hydrolase, EC 3.7.1.14
   H2O + 2-Hydroxy-6-oxonona-2,4-diene-1,9-dioate → H+ + 2-Oxopent-4-enoate + Succinate  (cytosol)
   Genes: mhpC

28. Arabinose-5-phosphate isomerase, EC 5.3.1.13
   D-Ribulose 5-phosphate ⇌ D-Arabinose 5-phosphate  (cytosol)
   Genes: kdsD or gutQ

29. Alpha-amylase
   1,4-alpha-D-glucan → Maltohexaose  (cytosol)
   Genes: amyA

30. Amylomaltase (maltohexaose), EC 2.4.1.25
   Maltose + Maltohexaose → D-Glucose + Maltoheptaose  (cytosol)
   Genes: malQ

31. D-glucose O-acetyltransferase, EC 2.3.1.79
   Acetyl-CoA + D-Glucose ⇌ 6-Acetyl-D-glucose + CoA  (cytosol)
   Genes: maa

32. Xylose isomerase, EC 5.3.1.5
   D-Glucose ⇌ D-Fructose  (cytosol)
   Genes: xylA

33. Hexokinase (D-fructose:ATP), EC 2.7.1.1, 2.7.1.4
   ATP + D-Fructose → ADP + D-Fructose 6-phosphate + H+  (cytosol)
   Genes: mak

34. Allulose 6-phosphate epimerase, EC 5.1.3, 5.1.3.-
   Allulose 6-phosphate ⇌ D-Fructose 6-phosphate  (cytosol)
   Genes: alsE

35. D-fructose 6-phosphate phosphatase
   D-Fructose 6-phosphate + H2O → D-Fructose + Phosphate  (cytosol)
   Genes: ybiV

36. Mannitol-1-phosphate 5-dehydrogenase, EC 1.1.1.17
   D-Mannitol 1-phosphate + NAD+ ⇌ D-Fructose 6-phosphate + H+ + NADH  (cytosol)
   Genes: mtlD

37. Mannose-6-phosphate isomerase, EC 5.3.1.8
   D-Mannose 6-phosphate ⇌ D-Fructose 6-phosphate  (cytosol)
   Genes: manA

38. Sorbitol-6-phosphate dehydrogenase, EC 1.1.1.140
   NAD+ + D-Sorbitol 6-phosphate ⇌ D-Fructose 6-phosphate + H+ + NADH  (cytosol)
   Genes: srlD

39. Maltodextrin glucosidase (maltoheptaose), EC 3.2.1.20
   H2O + Maltoheptaose → D-Glucose + Maltohexaose  (cytosol)
   Genes: malZ

40. Maltodextrin glucosidase (maltohexaose), EC 3.2.1.20
   H2O + Maltohexaose → D-Glucose + Maltopentaose  (cytosol)
   Genes: malZ

41. Amylomaltase (maltopentaose), EC 2.4.1.25
   Maltose + Maltopentaose → D-Glucose + Maltohexaose  (cytosol)
   Genes: malQ

42. Maltodextrin phosphorylase (maltohexaose), EC 2.4.1.1
   Maltohexaose + Phosphate ⇌ D-Glucose 1-phosphate + Maltopentaose  (cytosol)
   Genes: malP

43. Maltodextrin phosphorylase (maltopentaose), EC 2.4.1.1
   Maltopentaose + Phosphate ⇌ D-Glucose 1-phosphate + Maltotetraose  (cytosol)
   Genes: malP

44. Maltodextrin phosphorylase (maltoheptaose), EC 2.4.1.1
   Maltoheptaose + Phosphate ⇌ D-Glucose 1-phosphate + Maltohexaose  (cytosol)
   Genes: malP

45. Phosphoglucomutase, EC 5.4.2.2, 5.4.2.5, 5.4.2.8
   D-Glucose 1-phosphate ⇌ D-Glucose 6-phosphate  (cytosol)
   Genes: yqaB or pgm

46. Fructoselysine phosphate deglycase
   Fructoselysine Phosphate + H2O ⇌ D-Glucose 6-phosphate + L-Lysine  (cytosol)
   Genes: frlB

47. Alpha,alpha-trehalose-phosphate synthase (UDP-forming), EC 2.4.1.15
   D-Glucose 6-phosphate + UDPglucose → H+ + Alpha,alpha'-Trehalose 6-phosphate + UDP  (cytosol)
   Genes: otsA

48. Trehalose-6-phosphate hydrolase, EC 3.2.1.122, 3.2.1.93
   H2O + Alpha,alpha'-Trehalose 6-phosphate → D-Glucose 6-phosphate + D-Glucose  (cytosol)
   Genes: treC

49. Trehalose-phosphatase, EC 3.1.3.12
   H2O + Alpha,alpha'-Trehalose 6-phosphate → Phosphate + Trehalose  (cytosol)
   Genes: otsB

50. Alpha,alpha-trehalase, EC 3.2.1.28
   H2O + Trehalose → 2 D-Glucose  (cytosol)
   Genes: treF

51. UDPglucose--hexose-1-phosphate uridylyltransferase, EC 2.7.7.12
   Alpha-D-Galactose 1-phosphate + UDPglucose ⇌ D-Glucose 1-phosphate + UDPgalactose  (cytosol)
   Genes: galT

52. UDPglucose 4-epimerase, EC 5.1.3.2
   UDPglucose ⇌ UDPgalactose  (cytosol)
   Genes: galE

53. Amylomaltase (maltotetraose), EC 2.4.1.25
   Maltose + Maltotetraose → D-Glucose + Maltopentaose  (cytosol)
   Genes: malQ

54. Maltodextrin glucosidase (maltopentaose), EC 3.2.1.20, 3.2.1.74
   H2O + Maltopentaose → D-Glucose + Maltotetraose  (cytosol)
   Genes: malZ

55. Maltodextrin glucosidase (maltotetraose)
   H2O + Maltotetraose → D-Glucose + Maltotriose  (cytosol)
   Genes: malZ

56. Amylomaltase (maltotriose), EC 2.4.1.25
   Maltose + Maltotriose → D-Glucose + Maltotetraose  (cytosol)
   Genes: malQ

57. Maltodextrin glucosidase (maltotriose), EC 3.2.1.20
   H2O + Maltotriose → D-Glucose + Maltose  (cytosol)
   Genes: malZ

58. Maltose O-acetyltransferase, EC 2.3.1.79
   Acetyl-CoA + Maltose ⇌ Acetyl-maltose + CoA  (cytosol)
   Genes: maa

59. Alpha-amylase (periplasm)
   1,4-alpha-D-glucan → Maltohexaose  (periplasm)
   Genes: malS

60. Arbutin 6-phosphate glucohydrolase, EC 3.2.1.86
   Arbutin 6-phosphate + H2O → D-Glucose 6-phosphate + Hydroquinone  (cytosol)
   Genes: bglA

61. N-acetylmuramate 6-phosphate hydrolase, EC 4.2.1.126
   N-acetylmuramate 6-phosphate + H2O → N-Acetyl-D-glucosamine 6-phosphate + D-Lactate  (cytosol)
   Genes: murQ

62. N-acetylglucosamine-6-phosphate deacetylase, EC 3.5.1.25
   N-Acetyl-D-glucosamine 6-phosphate + H2O → Acetate + D-Glucosamine 6-phosphate  (cytosol)
   Genes: nagA

63. Glucosamine-6-phosphate deaminase, EC 3.5.99.6
   D-Glucosamine 6-phosphate + H2O → D-Fructose 6-phosphate + Ammonium  (cytosol)
   Genes: nagB

64. N-acetylmannosamine 6-phosphate epimerase, EC 5.1.3.9
   N-Acetyl-D-mannosamine 6-phosphate ⇌ N-Acetyl-D-glucosamine 6-phosphate  (cytosol)
   Genes: nanE

65. N-Acetylneuraminate lyase, EC 4.1.3.3
   N-Acetylneuraminate → N-Acetyl-D-mannosamine + Pyruvate  (cytosol)
   Genes: nanA

66. N-acetyl-D-mannosamine kinase, EC 2.7.1.60
   N-Acetyl-D-mannosamine + ATP → N-Acetyl-D-mannosamine 6-phosphate + ADP + H+  (cytosol)
   Genes: nanK

67. Adenosine hydrolase, EC 3.2.2.1, 3.2.2.7, 3.2.2.8
   Adenosine + H2O → Adenine + D-Ribose  (cytosol)
   Genes: rihC

68. Ribokinase, EC 2.7.1.15
   ATP + D-Ribose → ADP + H+ + Alpha-D-Ribose 5-phosphate  (cytosol)
   Genes: rbsK

69. Phosphopentomutase, EC 5.4.2, 5.4.2.2, 5.4.2.7
   Alpha-D-Ribose 1-phosphate ⇌ Alpha-D-Ribose 5-phosphate  (cytosol)
   Genes: yhfW or deoB

70. Ribose 5-phosphate phosphatase
   H2O + Alpha-D-Ribose 5-phosphate → Phosphate + D-Ribose  (cytosol)
   Genes: ybiV

71. Alcohol dehydrogenase (glycerol), EC 1.1.1.21, 1.1.1.72
   D-Glyceraldehyde + H+ + NADH ⇌ Glycerol + NAD+  (cytosol)
   Genes: frmA

72. Glycerol dehydrogenase, EC 1.1.1.6
   Glycerol + NAD+ → Dihydroxyacetone + H+ + NADH  (cytosol)
   Genes: gldA

73. Dihydroxyacetone phosphotransferase, EC 2.7.1.121
   Dihydroxyacetone + Phosphoenolpyruvate → Dihydroxyacetone phosphate + Pyruvate  (cytosol)
   Genes: dhaK and dhaL and dhaM and ptsH and ptsI

74. Glycerol kinase, EC 2.7.1.30
   ATP + Glycerol → ADP + Glycerol 3-phosphate + H+  (cytosol)
   Genes: glpK

75. Glycerol-3-phosphatase, EC 3.1.3.2, 3.1.3.21
   Glycerol 3-phosphate + H2O → Glycerol + Phosphate  (cytosol)
   Genes: ybiV

76. Aldehyde dehydrogenase (phenylacetaldehyde, NAD), EC 1.2.1.39, 1.2.1.5
   H2O + NAD+ + Phenylacetaldehyde ⇌ 2 H+ + NADH + Phenylacetic acid  (cytosol)
   Genes: feaB

77. Phenylacetate-CoA ligase, EC 6.2.1.30
   ATP + CoA + Phenylacetic acid → AMP + Phenylacetyl-CoA + Diphosphate  (cytosol)
   Genes: paaK

78. Ring 1,2-phenylacetyl-CoA epoxidase (NADPH)
   H+ + NADPH + O2 + Phenylacetyl-CoA → H2O + NADP+ + Ring 1,2-epoxyphenylacetyl-CoA  (cytosol)
   Genes: paaA and paaB and paaC and paaD and paaE

79. Ring 1,2-epoxyphenylacetyl-CoA isomerase (oxepin-CoA forming)
   Ring 1,2-epoxyphenylacetyl-CoA ⇌ 2-oxepin-2(3H)-ylideneacetyl-CoA  (cytosol)
   Genes: paaG

80. Oxepin-CoA hydrolase/ 3-oxo-5,6-dehydrosuberyl-CoA semialdehyde dehydrogenase (NADP+)
   2-oxepin-2(3H)-ylideneacetyl-CoA + 2 H2O + NADP+ → 3-oxo-5,6-dehydrosuberyl-CoA + 2 H+ + NADPH  (cytosol)
   Genes: paaZ

81. 3-oxo-5,6-dehydrosuberyl-CoA thiolase, EC 2.3.1.223
   3-oxo-5,6-dehydrosuberyl-CoA + CoA → 2,3-dehydroadipyl-CoA + Acetyl-CoA  (cytosol)
   Genes: paaG and paaJ

82. 2,3-dehydroadipyl-CoA hydratase, EC 4.2.1.17
   2,3-dehydroadipyl-CoA + H2O ⇌ (3S)-3-Hydroxyadipyl-CoA  (cytosol)
   Genes: paaF

83. 3-hydroxyadipyl-CoA dehydrogenase (NAD+), EC 1.1.1.157, 1.1.1.35
   (3S)-3-Hydroxyadipyl-CoA + NAD+ ⇌ H+ + NADH + 3-Oxoadipyl-CoA  (cytosol)
   Genes: paaH

84. 3-oxoadipyl-CoA thiolase, EC 2.3.1.16, 2.3.1.174
   CoA + 3-Oxoadipyl-CoA → Acetyl-CoA + Succinyl-CoA  (cytosol)
   Genes: paaJ

85. Acetyl-CoA:acetoacetyl-CoA transferase, EC 2.8.3.8, 2.8.3.9
   Acetoacetate + Acetyl-CoA → Acetoacetyl-CoA + Acetate  (cytosol)
   Genes: atoD and atoA

86. Acetyl-CoA:butyrate-CoA transferase, EC 2.8.3.8
   Acetyl-CoA + Butyrate (n-C4:0) → Acetate + Butanoyl-CoA  (cytosol)
   Genes: atoD and atoA

87. Acetyl-CoA:hexanoate-CoA transferase, EC 2.8.3.8
   Acetyl-CoA + Hexanoate (n-C6:0) → Acetate + Hexanoyl-CoA (n-C6:0CoA)  (cytosol)
   Genes: atoD and atoA

88. Aldehyde dehydrogenase (propanal, NADP)
   H2O + NADP+ + Propanal → 2 H+ + NADPH + Propionate (n-C3:0)  (cytosol)
   Genes: aldB

89. Aldehyde dehydrogenase (butanal, NAD)
   Butanal + H2O + NAD+ → Butyrate (n-C4:0) + 2 H+ + NADH  (cytosol)

90. Allose kinase, EC 2.7.1.55
   D-Allose + ATP → ADP + D-Allose 6-phosphate + H+  (cytosol)
   Genes: alsK

91. Allose 6-phosphate isomerase, EC 5.3.1.6
   D-Allose 6-phosphate ⇌ Allulose 6-phosphate  (cytosol)
   Genes: rpiB

92. Allantoate amidohydrolase, EC 3.5.3.9
   Allantoate + 2 H+ + 2 H2O → CO2 + 2 Ammonium + (-)-Ureidoglycolate  (cytosol)
   Genes: allC

93. Ureidoglycolate dehydrogenase, EC 1.1.1.154, 1.1.1.350
   NAD+ + (-)-Ureidoglycolate → H+ + NADH + Oxalureate  (cytosol)
   Genes: allD

94. Altronate hydrolase, EC 4.2.1.7
   D-Altronate → 2-Dehydro-3-deoxy-D-gluconate + H2O  (cytosol)
   Genes: uxaA

95. 2-dehydro-3-deoxygluconokinase, EC 2.7.1.178, 2.7.1.45
   2-Dehydro-3-deoxy-D-gluconate + ATP → 2-Dehydro-3-deoxy-D-gluconate 6-phosphate + ADP + H+  (cytosol)
   Genes: kdgK

96. L-arabinose isomerase, EC 5.3.1.4, 5.3.1.5
   L-Arabinose ⇌ L-Ribulose  (cytosol)
   Genes: araA

97. L-ribulokinase (L-ribulose), EC 2.7.1.16
   ATP + L-Ribulose → ADP + H+ + L-Ribulose 5-phosphate  (cytosol)
   Genes: araB

98. L-ribulose-phosphate 4-epimerase, EC 5.1.3.4
   L-Ribulose 5-phosphate ⇌ D-Xylulose 5-phosphate  (cytosol)
   Genes: ulaF or sgbE or araD

99. L-ascorbate 6-phosphate lactonase, EC 3.1.1, 3.1.1.-
   L-ascorbate-6-phosphate + H2O → 3-keto-L-gulonate-6-phosphate + H+  (cytosol)
   Genes: ulaG

100. 3-keto-L-gulonate 6-phosphate decarboxylase, EC 4.1.1.85
   3-keto-L-gulonate-6-phosphate + H+ → CO2 + L-Xylulose 5-phosphate  (cytosol)
   Genes: ulaD or sgbH

101. L-xylulose 5-phosphate 3-epimerase, EC 5.-.-.-, 5.1.3.22
   L-Xylulose 5-phosphate → L-Ribulose 5-phosphate  (cytosol)
   Genes: ulaE

102. Cinnamate dioxygenase, EC 1.14.12.19
   Trans-Cinnamate + H+ + NADH + O2 → Cis-3-(3-carboxyethenyl)-3,5-cyclohexadiene-1,2-diol + NAD+  (cytosol)
   Genes: hcaE and hcaF and hcaC and hcaD

103. 2,3-dihydroxycinnamate dehydrogenase, EC 1.3.1.87
   Cis-3-(3-carboxyethenyl)-3,5-cyclohexadiene-1,2-diol + NAD+ → 2,3-dihydroxicinnamic acid + H+ + NADH  (cytosol)
   Genes: hcaB

104. Cytidine hydrolase, EC 3.2.2.3, 3.2.2.8
   Cytidine + H2O → Cytosine + D-Ribose  (cytosol)
   Genes: rihB or rihA or rihC

105. 2,3-diaminopropionate amonnia lyase, EC 4.3.1.15
   2,3-diaminopropionate + H2O → 2 Ammonium + Pyruvate  (cytosol)
   Genes: ygeX

106. Diacetylchitobiose-6-phosphate hydrolase
   Diacetylchitobiose-6-phosphate + H2O → N-Acetyl-D-glucosamine + N-Acetyl-D-glucosamine 6-phosphate  (cytosol)
   Genes: chbF

107. Dihydropteridine reductase, EC 1.5.1.34
   6,7-Dihydropteridine + 3 H+ + NADPH → NADP+ + 5,6,7,8-tetrahydropteridine  (cytosol)
   Genes: nfsB Closed in the default model.

108. Dihydropteridine reductase (NADH), EC 1.5.1.34
   6,7-Dihydropteridine + 3 H+ + NADH → NAD+ + 5,6,7,8-tetrahydropteridine  (cytosol)
   Genes: nfsB Closed in the default model.

109. 2,5-diketo-D-gluconate reductase
   2,5-diketo-D-gluconate + H+ + NADPH → 2-Dehydro-L-gulonate + NADP+  (cytosol)
   Genes: dkgB or dkgA

110. 2-Dehydro-L-gulonate reductase to gluconate (NADH)
   2-Dehydro-L-gulonate + H+ + NADH → D-Gluconate + NAD+  (cytosol)
   Genes: ghrB

111. 5-dehydro-D-gluconate reductase, EC 1.1.1, 1.1.1.69
   5-Dehydro-D-gluconate + H+ + NADPH ⇌ D-Gluconate + NADP+  (cytosol)
   Genes: idnO

112. Gluconokinase, EC 2.7.1.12
   ATP + D-Gluconate → 6-Phospho-D-gluconate + ADP + H+  (cytosol)
   Genes: idnK or gntK

113. 2-Dehydro-L-gulonate reductase to gluconate (NADPH)
   2-Dehydro-L-gulonate + H+ + NADPH → D-Gluconate + NADP+  (cytosol)
   Genes: ghrB

114. 2-dehydro-L-gulonate reductase (NADH)
   2-Dehydro-L-gulonate + H+ + NADH → L-Idonate + NAD+  (cytosol)
   Genes: ghrB

115. L-idonate 5-dehydrogenase, EC 1.1.1.264, 1.1.1.366
   5-Dehydro-D-gluconate + H+ + NADH ⇌ L-Idonate + NAD+  (cytosol)
   Genes: idnD

116. 2-dehydro-L-gulonate reductase (NADPH)
   2-Dehydro-L-gulonate + H+ + NADPH → L-Idonate + NADP+  (cytosol)
   Genes: ghrB

117. 2,5-diketo-D-gluconate reductase (NADH)
   2,5-diketo-D-gluconate + H+ + NADH → 5-Dehydro-D-gluconate + NAD+  (cytosol)
   Genes: ghrB

118. L-indonate 5-dehydrogenase (NADP), EC 1.1.1.264
   5-Dehydro-D-gluconate + H+ + NADPH → L-Idonate + NADP+  (cytosol)
   Genes: idnD

119. 2,5-diketo-D-gluconate reductase (NADPH), EC 1.1.1, 1.1.1.215
   2,5-diketo-D-gluconate + H+ + NADPH → 5-Dehydro-D-gluconate + NADP+  (cytosol)
   Genes: ghrB

120. 2,3 dioxo-L-gulonate reductase, EC 1.1.1.130
   2,3-Dioxo-L-gulonate + H+ + NADH → 3-Dehydro-L-gulonate + NAD+  (cytosol)
   Genes: yiaK

121. 3-keto-L-gulonate kinase, EC 2.7.1.53
   3-Dehydro-L-gulonate + ATP → 3-keto-L-gulonate-6-phosphate + ADP + H+  (cytosol)
   Genes: lyxK

122. D(-)-tartrate dehydratase, EC 4.2.1.81
   D-tartrate → H2O + Oxaloacetate  (cytosol)
   Genes: fumB

123. L-fucose isomerase, EC 5.3.1.3
   L-Fucose ⇌ L-fuculose  (cytosol)
   Genes: fucI

124. L-fuculokinase, EC 2.7.1.51
   ATP + L-fuculose → ADP + L-Fuculose 1-phosphate + H+  (cytosol)
   Genes: fucK

125. Beta-fructofuranosidase, EC 3.2.1.26
   H2O + Sucrose 6-phosphate → D-Fructose + D-Glucose 6-phosphate  (cytosol)

126. Fructose-1-phosphate kinase, EC 2.7.1.56
   ATP + D-Fructose 1-phosphate → ADP + D-Fructose 1,6-bisphosphate + H+  (cytosol)
   Genes: fruK

127. Fructoselysine 3-epimerase
   Psicoselysine ⇌ Fructoselysine  (cytosol)
   Genes: frlC

128. Fructoselysine Kinase
   ATP + Fructoselysine → ADP + Fructoselysine Phosphate + H+  (cytosol)
   Genes: frlD

129. Glycerol-2-phosphate phosphatase, EC 3.1.3.19
   Glycerol 2-phosphate + H2O → Glycerol + Phosphate  (cytosol)
   Genes: suhB

130. Glycerol 2-phosphate phosphatase (periplasmic), EC 3.1.3.19
   Glycerol 2-phosphate + H2O → Glycerol + Phosphate  (periplasm)
   Genes: aphA

131. Galactarate dehydratase, EC 4.2.1.42
   D-Galactarate → 5-Dehydro-4-deoxy-D-glucarate + H2O  (cytosol)
   Genes: garD

132. 5-dehydro-4-deoxyglucarate aldolase, EC 4.1.2.20
   5-Dehydro-4-deoxy-D-glucarate → 2-Hydroxy-3-oxopropanoate + Pyruvate  (cytosol)
   Genes: garL

133. Hydroxypyruvate isomerase, EC 5.3.1.22
   Hydroxypyruvate ⇌ 2-Hydroxy-3-oxopropanoate  (cytosol)
   Genes: hyi

134. Tartronate semialdehyde reductase, EC 1.1.1, 1.1.1.60
   2-Hydroxy-3-oxopropanoate + H+ + NADH ⇌ (R)-Glycerate + NAD+  (cytosol)
   Genes: glxR or garR

135. L-galactonate oxidoreductase, EC 1.1.1.
   L-Galactonate + NAD+ → H+ + NADH + D-Tagaturonate  (cytosol)
   Genes: lgoD

136. Glucuronate isomerase (D-galacturonate), EC 5.3.1.12
   D-Galacturonate ⇌ D-Tagaturonate  (cytosol)
   Genes: uxaC

137. Tagaturonate reductase, EC 1.1.1.58
   D-Altronate + NAD+ ⇌ H+ + NADH + D-Tagaturonate  (cytosol)
   Genes: uxaB

138. Galactonate dehydratase, EC 4.2.1.140, 4.2.1.6
   D-Galactonate → 2-Dehydro-3-deoxy-D-galactonate + H2O  (cytosol)
   Genes: dgoD

139. 2-dehydro-3-deoxygalactonokinase, EC 2.7.1.178, 2.7.1.58
   2-Dehydro-3-deoxy-D-galactonate + ATP → 2-Dehydro-3-deoxy-D-galactonate 6-phosphate + ADP + H+  (cytosol)
   Genes: dgoK

140. Aldose-1-epimerase, EC 5.1.3.3
   Beta D-Galactose → D-Galactose  (periplasm)
   Genes: galM

141. A-galactosidase (melibiose), EC 3.2.1.22
   H2O + Melibiose → D-Galactose + D-Glucose  (cytosol)
   Genes: melA

142. Galactokinase, EC 2.7.1.6
   ATP + D-Galactose ⇌ ADP + Alpha-D-Galactose 1-phosphate + H+  (cytosol)
   Genes: wcaK or galK

143. Glucarate dehydratase, EC 4.2.1.40
   D-Glucarate → 5-Dehydro-4-deoxy-D-glucarate + H2O  (cytosol)
   Genes: gudX or gudD

144. Galactitol-1-phosphate dehydrogenase, EC 1.1.1.251, 1.1.1.
   Galactitol 1-phosphate + NAD+ ⇌ H+ + NADH + D-Tagatose 6-phosphate  (cytosol)
   Genes: gatD

145. Phosphofructokinase, EC 2.7.1.11, 2.7.1.144, 2.7.1.56
   ATP + D-Tagatose 6-phosphate → ADP + H+ + D-Tagatose 1,6-biphosphate  (cytosol)
   Genes: pfkA

146. Glucuronate isomerase (D-glucuronate), EC 5.3.1.12
   D-Glucuronate ⇌ D-Fructuronate  (cytosol)
   Genes: uxaC

147. Mannonate oxidoreductase, EC 1.1.1.57
   D-Mannonate + NAD+ ⇌ D-Fructuronate + H+ + NADH  (cytosol)
   Genes: uxuB

148. Hydroxypyruvate reductase (NADH), EC 1.1.1.26, 1.1.1.29, 1.1.1.81
   H+ + Hydroxypyruvate + NADH → (R)-Glycerate + NAD+  (cytosol)
   Genes: ghrA or ghrB

149. Hydroxypyruvate reductase (NADPH), EC 1.1.1, 1.1.1.79, 1.1.1.81
   H+ + Hydroxypyruvate + NADPH → (R)-Glycerate + NADP+  (cytosol)
   Genes: ghrA or ghrB

150. B-galactosidase, EC 3.2.1.108, 3.2.1.23
   H2O + Lactose → D-Galactose + D-Glucose  (cytosol)
   Genes: lacZ

151. B-galactosidase, EC 3.2.1.108, 3.2.1.23
   H2O + Lactose → D-Galactose + D-Glucose  (periplasm)
   Genes: bglX

152. Lyxose isomerase, EC 5.3.1.-
   L-Lyxose → L-Xylulose  (cytosol)
   Genes: rhaA

153. L-xylulokinase, EC 2.7.1.53
   ATP + L-Xylulose → ADP + H+ + L-Xylulose 5-phosphate  (cytosol)
   Genes: araB or lyxK

154. Malate decarboxylating oxidoreductase (decarboxylating), EC 1.1.1.83
   D-Malate + NAD+ → CO2 + NADH + Pyruvate  (cytosol)
   Genes: dmlA

155. 2-O-alpha-mannosyl-6-phosphate-D-glycerate hydrolase, EC 3.2.1.170
   H2O + 2(alpha-D-Mannosyl-6-phosphate)-D-glycerate → (R)-Glycerate + D-Mannose 6-phosphate  (cytosol)
   Genes: mngB

156. Mannose 6-phosphate phosphatase
   H2O + D-Mannose 6-phosphate → D-Mannose + Phosphate  (cytosol)
   Genes: ybiV

157. Hexokinase (D-mannose:ATP), EC 2.7.1.1, 2.7.1.7
   ATP + D-Mannose → ADP + H+ + D-Mannose 6-phosphate  (cytosol)

158. Phosphomannomutase, EC 5.4.2.8
   D-Mannose 1-phosphate ⇌ D-Mannose 6-phosphate  (cytosol)
   Genes: cpsG

159. D-mannonate hydrolyase, EC 4.2.1.8
   D-Mannonate → 2-Dehydro-3-deoxy-D-gluconate + H2O  (cytosol)
   Genes: uxuA

160. 2-Oxobutanoate formate lyase, EC 2.3.1, 2.3.1.54
   2-Oxobutanoate + CoA → Formate + Propanoyl-CoA  (cytosol)
   Genes: ((pflA and pflB) and grcA) or (pflA and pflB) or (pflA and tdcE)

161. Formyl-CoA Transferase, EC 2.8.3.16
   Formyl-CoA + Oxalate ⇌ Formate + Oxalyl-CoA  (cytosol)
   Genes: frc

162. Oxalyl-CoA decarboxylase, EC 4.1.1.8
   H+ + Oxalyl-CoA → CO2 + Formyl-CoA  (cytosol)
   Genes: oxc

163. Phosphoglycolate phosphatase, EC 3.1.3.18
   2-Phosphoglycolate + H2O → Glycolate + Phosphate  (cytosol)
   Genes: gph

164. Glycolate oxidase
   Glycolate + Ubiquinone-8 → Glyoxylate + Ubiquinol-8  (cytosol)
   Genes: glcD and glcF and glcE

165. Glycolate oxidase
   Glycolate + Menaquinone 8 → Glyoxylate + Menaquinol 8  (cytosol)
   Genes: glcD and glcF and glcE

166. Glycolate oxidase
   2-Demethylmenaquinone 8 + Glycolate → 2-Demethylmenaquinol 8 + Glyoxylate  (cytosol)
   Genes: glcD and glcF and glcE

167. Phytase (periplasm)
   6 H2O + Myo-Inositol hexakisphosphate → Myo-Inositol + 6 Phosphate  (periplasm)
   Genes: appA

168. Phosphopentomutase 2 (deoxyribose), EC 5.4.2.7
   2-Deoxy-D-ribose 1-phosphate ⇌ 2-Deoxy-D-ribose 5-phosphate  (cytosol)
   Genes: deoB

169. Deoxyribose-phosphate aldolase, EC 4.1.2.4
   2-Deoxy-D-ribose 5-phosphate → Acetaldehyde + Glyceraldehyde 3-phosphate  (cytosol)
   Genes: deoC

170. Phenylpropanoate Dioxygenase, EC 1.14.12.19
   H+ + NADH + O2 + Phenylpropanoate → Cis-3-(3-carboxyethyl)-3,5-cyclohexadiene-1,2-diol + NAD+  (cytosol)
   Genes: hcaE and hcaF and hcaC and hcaD

171. 2,3-dihydroxyphenylpropionate dehydrogenase, EC 1.3.1.87
   Cis-3-(3-carboxyethyl)-3,5-cyclohexadiene-1,2-diol + NAD+ → 3-(2,3-Dihydroxyphenyl)propanoate + H+ + NADH  (cytosol)
   Genes: hcaB

172. Ribose 1-phosphokinase
   ATP + Alpha-D-Ribose 1-phosphate → ADP + H+ + D-Ribose 1,5-bisphosphate  (cytosol)

173. Ribose-1,5-bisphosphokinase, EC 2.7.4.23
   ATP + D-Ribose 1,5-bisphosphate → ADP + 5-Phospho-alpha-D-ribose 1-diphosphate  (cytosol)
   Genes: phnN

174. Ribose 5-phosphate phosphatase
   H2O + Alpha-D-Ribose 5-phosphate → Phosphate + D-Ribose  (periplasm)
   Genes: aphA

175. L-rhamnose isomerase, EC 5.3.1.14
   L-Rhamnose ⇌ L-Rhamnulose  (cytosol)
   Genes: rhaA

176. Rhamnulokinase, EC 2.7.1.5
   ATP + L-Rhamnulose → ADP + H+ + L-Rhamnulose 1-phosphate  (cytosol)
   Genes: rhaB

177. L(+)-tartrate dehydratase, EC 4.2.1.32
   L-tartrate → H2O + Oxaloacetate  (cytosol)
   Genes: ttdA and ttdB

178. Taurine dioxygenase, EC 1.14.11.17
   2-Oxoglutarate + O2 + Taurine → Aminoacetaldehyde + CO2 + H+ + Sulfite + Succinate  (cytosol)
   Genes: tauD

179. Alpha,alpha-trehalase (periplasm), EC 3.2.1.28
   H2O + Trehalose → 2 D-Glucose  (periplasm)
   Genes: treA

180. UDP-N-acetyl-D-galactosamine pyrophosphohydrolase (periplasm), EC 3.6.1.45
   H2O + UDP-N-acetyl-D-galactosamine → N-Acetyl-D-galactosamine 1-phosphate + 2 H+ + UMP  (periplasm)
   Genes: ushA

181. N-acetyl-D-galactosamine 1-phosphatase (periplasm), EC 3.1.3.10
   N-Acetyl-D-galactosamine 1-phosphate + H2O → N-Acetyl-D-galactosamine + Phosphate  (periplasm)

182. UDP-N-acetyl-D-glucosamine pyrophosphohydrolase (periplasm), EC 3.6.1.45
   H2O + UDP-N-acetyl-D-glucosamine → N-Acetyl-D-glucosamine 1-phosphate + 2 H+ + UMP  (periplasm)
   Genes: ushA

183. N-acetyl-D-glucosamine 1-phosphatase (periplasm), EC 3.1.3.10
   N-Acetyl-D-glucosamine 1-phosphate + H2O → N-Acetyl-D-glucosamine + Phosphate  (periplasm)

184. UDPgalactose pyrophosphohydrolase, EC 3.6.1.45
   H2O + UDPgalactose → Alpha-D-Galactose 1-phosphate + 2 H+ + UMP  (periplasm)
   Genes: ushA

185. D-galactose 1-phosphatase, EC 3.1.3.94
   Alpha-D-Galactose 1-phosphate + H2O → D-Galactose + Phosphate  (periplasm)
   Genes: agp

186. UDPglucose pyrophosphohydrolase, EC 3.6.1.45, 3.6.1.8, 3.6.1.9
   H2O + UDPglucose → D-Glucose 1-phosphate + 2 H+ + UMP  (periplasm)
   Genes: ushA

187. UDP-D-glucuronate pyrophosphohydrolase (periplasm)
   H2O + UDP-D-glucuronate → D-Glucuronate 1-phosphate + 2 H+ + UMP  (periplasm)
   Genes: ushA

188. Glucuronate 1-phosphate phosphatase (periplasm)
   D-Glucuronate 1-phosphate + H2O → D-Glucuronate + Phosphate  (periplasm)

189. Uridine hydrolase, EC 3.2.2.3
   H2O + Uridine → D-Ribose + Uracil  (cytosol)
   Genes: rihB or rihA or rihC

190. Xylose isomerase, EC 5.3.1.5
   D-Xylose ⇌ D-Xylulose  (cytosol)
   Genes: xylA

191. Xylulokinase, EC 2.7.1.17
   ATP + D-Xylulose → ADP + H+ + D-Xylulose 5-phosphate  (cytosol)
   Genes: araB or xylB

192. Gamma-glutamyl-gamma aminobutyric acid dehydrogenase, EC 1.2.1.-
   Gamma-glutamyl-gamma-butyraldehyde + H2O + NADP+ ⇌ Gamma-glutamyl-gamma aminobutyric acid + 2 H+ + NADPH  (cytosol)
   Genes: puuC

193. Gamma-glutamyl-gamma-aminobutyric acid hydrolase, EC 3.5.1.94
   Gamma-glutamyl-gamma aminobutyric acid + H2O → 4-Aminobutanoate + L-Glutamate  (cytosol)
   Genes: puuD

194. Gamma glutamyl putrescine synthase, EC 6.3.1.11
   ATP + L-Glutamate + Putrescine → ADP + Gamma-glutamyl-putrescine + H+ + Phosphate  (cytosol)
   Genes: puuA

195. Gamma glutamyl putrescine oxidase
   Gamma-glutamyl-putrescine + H2O + O2 → Gamma-glutamyl-gamma-butyraldehyde + Hydrogen peroxide + Ammonium  (cytosol)
   Genes: puuB

Genes: ghrB, mhpA, lyxK, paaJ, idnO, kdsD, gutQ, amyA, malS, bglA, atoD, atoA, acs, murQ, nanA, rihC, nagA, frmA, feaB, puuC, aldB, alsK, rpiB, allC, alsE, uxaA, malQ, nanE, nanK, araA, ulaG, hcaE, hcaF, hcaC, hcaD, rihB, rihA, ygeX, chbF, dgoK, kdgK, dgoA, paaF, dhaK, dhaL, dhaM, ptsH, ptsI, hcaB, mhpB, nfsB, dkgB, dkgA, yiaK, deoC, fumB, ybiV, fucI, fucK, ygbL, fucA, frc, fruK, frlB, frlC, frlD, suhB, aphA, gpsA, nagB, agp, garD, lgoD, dgoD, wcaK, galK, galM, melA, puuD, puuB, puuA, maa, garL, gudX, gudD, gatD, gldA, glcD, glcF, glcE, glpK, idnK, gntK, uxaC, paaH, mak, mhpC, mhpE, hyi, ghrA, idnD, ulaD, sgbH, lacZ, bglX, aldA, fucO, rhaA, mtlD, dmlA, manA, uxuB, mngB, prpD, prpB, prpC, acnB, malZ, malP, scpB, scpA, uxuA, pflA, pflB, grcA, tdcE, mhpD, oxc, paaZ, paaG, paaA, paaB, paaC, paaD, paaE, paaK, pfkA, gph, yqaB, pgm, appA, cpsG, tdcD, scpC, yhfW, deoB, pta, phnN, rbsK, araB, ulaF, sgbE, araD, rhaB, rhaD, srlD, uxaB, ttdA, ttdB, tauD, kbaZ, kbaY, gatZ, gatY, treC, otsB, otsA, treF, treA, glxR, garR, ushA, galE, galT, allD, ulaE, xylA, xylB

Subsystem: Alternate Carbon Metabolism